One subsystem of KBase model GCF_000194605.1, a genome-scale metabolic model of Fluviicola taffensis DSM 16823: 3 reactions and 3 genes.
The model file names no subsystems; reactions are grouped by the subsystem or pathway that their identifiers have in BiGG, VMH, KEGG or MetaCyc, so a group may be only a fragment of its pathway.

1. UDP-N-acetylmuramate:L-alanine ligase (ADP-forming), EC 6.3.2.8
   ATP + L-Alanine + UDP-MurNAc => ADP + Phosphate + H+ + UDP-N-acetylmuramoyl-L-alanine  (cytosol)
   Genes: FLUTA_RS11105

2. UDP-N-acetylmuramoyl-L-alanine:D-glutamate ligase(ADP-forming), EC 6.3.2.9
   ATP + D-Glutamate + UDP-N-acetylmuramoyl-L-alanine => ADP + Phosphate + H+ + UDP-N-acetylmuramoyl-L-alanyl-D-glutamate  (cytosol)
   Genes: FLUTA_RS11085

3. glutamate racemase, EC 5.1.1.3
   L-Glutamate <=> D-Glutamate  (cytosol)
   Genes: FLUTA_RS05615

Subsystem: D-Glutamine and D-glutamate metabolism